Pathway: Fatty acid metabolism - Lapidilactobacillus dextrinicus
KEGG pathway ldx01212
Organism: Lapidilactobacillus dextrinicus (Prokaryotes > Bacteria > Bacilli > Lapidilactobacillus)
Derived from the reference map by orthology, which does not show that the pathway is active here.
Only part of this genome's gene assignments is listed here.
Class: Pathway map

## Reactions
Acetoacetyl-[acp] => (3R)-3-Hydroxybutanoyl-[acyl-carrier protein]. (3R)-3-Hydroxybutanoyl-[acyl-carrier protein] + NADP+ <=> Acetoacetyl-[acp] + NADPH + H+ (R04533, EC 1.1.1.100). Catalysed by 3-oxoacyl-[acyl-carrier protein] reductase: LH506_01690, LH506_02125, LH506_03495.
3-Oxohexanoyl-[acp] => (3R)-3-Hydroxyhexanoyl-[acyl-carrier protein]. (3R)-3-Hydroxyhexanoyl-[acyl-carrier protein] + NADP+ <=> 3-Oxohexanoyl-[acp] + NADPH + H+ (R04953, EC 1.1.1.100). Catalysed by 3-oxoacyl-[acyl-carrier protein] reductase: LH506_01690, LH506_02125, LH506_03495.
3-Oxooctanoyl-[acp] => (3R)-3-Hydroxyoctanoyl-[acyl-carrier protein]. (3R)-3-Hydroxyoctanoyl-[acyl-carrier protein] + NADP+ <=> 3-Oxooctanoyl-[acp] + NADPH + H+ (R04536, EC 1.1.1.100). Catalysed by 3-oxoacyl-[acyl-carrier protein] reductase: LH506_01690, LH506_02125, LH506_03495.
3-Oxodecanoyl-[acp] => (3R)-3-Hydroxydecanoyl-[acyl-carrier protein]. (3R)-3-Hydroxydecanoyl-[acyl-carrier protein] + NADP+ <=> 3-Oxodecanoyl-[acp] + NADPH (R04534, EC 1.1.1.100). Catalysed by 3-oxoacyl-[acyl-carrier protein] reductase: LH506_01690, LH506_02125, LH506_03495.
3-Oxododecanoyl-[acp] => (3R)-3-Hydroxydodecanoyl-[acyl-carrier protein]. (3R)-3-Hydroxydodecanoyl-[acyl-carrier protein] + NADP+ <=> 3-Oxododecanoyl-[acp] + NADPH + H+ (R04964, EC 1.1.1.100). Catalysed by 3-oxoacyl-[acyl-carrier protein] reductase: LH506_01690, LH506_02125, LH506_03495.
3-Oxotetradecanoyl-[acp] => (3R)-3-Hydroxytetradecanoyl-[acyl-carrier protein]. (3R)-3-Hydroxytetradecanoyl-[acyl-carrier protein] + NADP+ <=> 3-Oxotetradecanoyl-[acp] + NADPH + H+ (R04566, EC 1.1.1.100). Catalysed by 3-oxoacyl-[acyl-carrier protein] reductase: LH506_01690, LH506_02125, LH506_03495.
3-Oxohexadecanoyl-[acp] => (3R)-3-Hydroxypalmitoyl-[acyl-carrier protein]. (3R)-3-Hydroxypalmitoyl-[acyl-carrier protein] + NADP+ <=> 3-Oxohexadecanoyl-[acp] + NADPH + H+ (R04543, EC 1.1.1.100). Catalysed by 3-oxoacyl-[acyl-carrier protein] reductase: LH506_01690, LH506_02125, LH506_03495.
3-Oxohexanoyl-CoA <=> Butanoyl-CoA + Acetyl-CoA. Acetyl-CoA + Butanoyl-CoA <=> CoA + 3-Oxohexanoyl-CoA (R01177, EC 2.3.1.9). Catalysed by acetyl-CoA C-acetyltransferase: LH506_01110.
Acetoacetyl-CoA <=> Acetyl-CoA. 2 Acetyl-CoA <=> CoA + Acetoacetyl-CoA (R00238, EC 2.3.1.9). Catalysed by acetyl-CoA C-acetyltransferase: LH506_01110.
3-Oxostearoyl-[acp] => (3R)-3-Hydroxyoctadecanoyl-[acyl-carrier protein]. 3-Oxostearoyl-[acp] + NADPH + H+ <=> (3R)-3-Hydroxyoctadecanoyl-[acyl-carrier protein] + NADP+ (R07763, EC 1.1.1.100). Catalysed by 3-oxoacyl-[acyl-carrier protein] reductase: LH506_01690, LH506_02125, LH506_03495.
